One subsystem of AGORA2 Enterococcus faecium E1644, a genome-scale metabolic model of Enterococcus faecium E1644, version 2.01: 10 reactions and 11 genes.

- H2O + Lactose 6-phosphate <-> 6-Phospho-D-galactose + D-glucose in the cytosol. 6-phospho-beta-galactosidase (EC 3.2.1.85), no gene assigned.
- H2O + Lactose 6-phosphate <-> 6-Phospho-D-galactose + beta D-glucose in the cytosol. 6-phospho-beta-galactosidase (EC 3.2.1.85), encoded by OM3_RS06690.
- 6-Phospho-D-galactose <-> D-Tagatose 6-phosphate in the cytosol. galactose-6-phosphate isomerase (EC 5.3.1.26), no gene assigned.
- H2O + Lactose -> D-Galactose + D-glucose in the cytosol. b-galactosidase (EC 3.2.1.23), encoded by OM3_RS13875 or OM3_RS13870.
- ATP + D-Galactose -> ADP + D-galactopyranose 1-phosphate + H+ in the cytosol. Galactokinase (EC 2.7.1.6), encoded by OM3_RS08535.
- D-galactopyranose 1-phosphate + H+ + UTP <-> Diphosphate + UDP-D-galactose(2-) in the cytosol. Galactose-1-Phosphate Uridylyltransferase (EC 2.7.7.10, 2.7.7.64), encoded by OM3_RS14350.
- UDPglucose <-> UDP-D-galactose(2-) in the cytosol. UDPglucose 4-Epimerase (EC 5.1.3.2), encoded by OM3_RS14355 or OM3_RS10560.
- D-galactopyranose 1-phosphate + UDPglucose <-> D-Glucose 1-phosphate + UDP-D-galactose(2-) in the cytosol. UDPglucose-Hexose-1-Phosphate Uridylyltransferase (EC 2.7.7.12), no gene assigned.
- D-Glucose 1-phosphate + H+ + UTP <-> Diphosphate + UDPglucose in the cytosol. UTP-Glucose-1-Phosphate Uridylyltransferase (EC 2.7.7.9), encoded by OM3_RS16405 or OM3_RS15290.
- D-Tagatose 1,6-biphosphate <-> Dihydroxyacetone phosphate + Glyceraldehyde 3-phosphate in the cytosol. Tagatose-bisphosphate aldolase (EC 4.1.2.40), encoded by OM3_RS19745 or OM3_RS15010.

Subsystem: Galactose metabolism